AGORA2 Streptococcus agalactiae MRI Z1 023: Histidine metabolism
Organism: Streptococcus agalactiae MRI Z1 023
12 reactions and 4 genes.

1. ATP phosphoribosyltransferase, EC 2.4.2.17
   ATP + 5-Phospho-alpha-D-ribose 1-diphosphate -> Diphosphate + 1-(5-Phosphoribosyl)-ATP  (cytosol)

2. phosphoribosyl-ATP pyrophosphatase, EC 3.6.1.31
   Water + 1-(5-Phosphoribosyl)-ATP -> proton + Diphosphate + 1-(5-Phosphoribosyl)-AMP  (cytosol)

3. phosphoribosyl-AMP cyclohydrolase, EC 3.5.4.19
   Water + 1-(5-Phosphoribosyl)-AMP -> 1-(5-Phosphoribosyl)-5-[(5-phosphoribosylamino)methylideneamino]imidazole-4-carboxamide  (cytosol)

4. 1-(5-phosphoribosyl)-5-[(5-phosphoribosylamino)methylideneamino)imidazole-4-carboxamide isomerase, EC 5.3.1.16
   1-(5-Phosphoribosyl)-5-[(5-phosphoribosylamino)methylideneamino]imidazole-4-carboxamide <-> 5-[(5-phospho-1-deoxyribulos-1-ylamino)methylideneamino]-1-(5-phosphoribosyl)imidazole-4-carboxamide  (cytosol)

5. Imidazole-glycerol-3-phosphate synthase, EC 2.4.2.-
   L-glutamine + 5-[(5-phospho-1-deoxyribulos-1-ylamino)methylideneamino]-1-(5-phosphoribosyl)imidazole-4-carboxamide -> 5-Amino-1-(5-Phospho-D-ribosyl)imidazole-4-carboxamide + D-erythro-1-(Imidazol-4-yl)glycerol 3-phosphate + L-glutamate + proton  (cytosol)

6. imidazoleglycerol-phosphate dehydratase, EC 4.2.1.19
   D-erythro-1-(Imidazol-4-yl)glycerol 3-phosphate -> Water + 3-(Imidazol-4-yl)-2-oxopropyl phosphate  (cytosol)

7. Histidinol-phosphate aminotransferase (EC 2.6.1.9)
   2-Oxoglutarate + L-Histidinol phosphate <-> L-glutamate + 3-(Imidazol-4-yl)-2-oxopropyl phosphate  (cytosol)

8. formimidoylglutamase, EC 3.5.3.8
   N-Formimidoyl-L-glutamate + Water + proton -> Formamide + L-glutamate  (cytosol)
   Genes: SAG0141_RS116855

9. histidinol-phosphatase, EC 3.1.3.15
   Water + L-Histidinol phosphate -> L-Histidinol + hydrogenphosphate  (cytosol)

10. histidinol dehydrogenase, EC 1.1.1.23
   Water + L-Histidinol + 2 Nicotinamide adenine dinucleotide -> 3 proton + L-histidine + 2 Nicotinamide adenine dinucleotide - reduced  (cytosol)

11. Histidine Decarboxylase, EC 4.1.1.22, 4.1.1.28
   proton + L-histidine -> Carbon dioxide + Histamine  (cytosol)
   Genes: SAG0141_RS112575 or ppc [WP_000019271.1]

12. N-Formyl-L-aspartate amidohydrolase
   Water + N-Formyl-L-aspartate <-> L-aspartate + Formate  (cytosol)
   Genes: SAG0141_RS115685